5-aminoimidazole ribonucleotide biosynthesis I in an organism or community that the file does not name
Subsystem of C_beijerinckii_791 (DriesClose/Validation-PaRMMoSaHN), a genome-scale metabolic model of an organism or community that the file does not name. It holds 5 reactions and 5 genes.

- H2O + L-Glutamine + PRPP → PPi + H+ + L-Glutamate + 5-Phosphoribosylamine in the cytosol. 5-phosphoribosylamine:diphosphate phospho-alpha-D-ribosyltransferase (glutamate-amidating) (EC 2.4.2.14), encoded by HFBJIN_05725.
- ATP + Glycine + 5-Phosphoribosylamine → Phosphate + H+ + ADP + GAR in the cytosol. 5-Phospho-D-ribosylamine:glycine ligase (ADP-forming) (EC 6.3.4.13, 6.3.1.3), encoded by HFBJIN_05745.
- 10-Formyltetrahydrofolate + GAR ⇌ H+ + Tetrahydrofolate + N-Formyl-GAR in the cytosol. 10-Formyltetrahydrofolate:5'-phosphoribosylglycinamide formyltransferase (EC 2.1.2.2), encoded by HFBJIN_05735.
- H2O + ATP + L-Glutamine + N-Formyl-GAR → Phosphate + H+ + ADP + L-Glutamate + 5'-Phosphoribosylformylglycinamidine in the cytosol. 5'-Phosphoribosylformylglycinamide:L-glutamine amido-ligase (ADP-forming) (EC 6.3.5.3), encoded by HFBJIN_05710.
- ATP + 5'-Phosphoribosylformylglycinamidine → Phosphate + H+ + ADP + AIR in the cytosol. 2-(Formamido)-N1-(5-phosphoribosyl)acetamidine cyclo-ligase (ADP-forming) (EC 6.3.3.1), encoded by HFBJIN_05730.

Genes: HFBJIN_05725, HFBJIN_05745, HFBJIN_05730, HFBJIN_05735, HFBJIN_05710